Generic genome-scale metabolic model of Homo sapiens (QuantitativeBiology/ai-hackathon-humangem): Glycerolipid metabolism
Organism: Homo sapiens
76 reactions and 64 genes.

1. glycerol:NADP+ oxidoreductase (MAR00453), EC 1.1.1.1, 1.1.1.2, 1.1.1.21, 1.1.1.72
   glyceraldehyde + H+ + NADPH <-> glycerol + NADP+  (cytosol)
   Genes: AKR1B1 or AKR1A1 or ADH6 or ADH1A or ADH1B or ADH5 or AKR1B10 or ADH4 or ADH1C
   Evidence: PMID 11716357, 6753936, 6815419, 8916913, 9693960
   Rhea 23592; KEGG R01041; MetaNetX MNXR132924

2. D-Glyceraldehyde:NAD+ oxidoreductase (MAR00456), EC 1.2.1.3
   glyceraldehyde + H2O + NAD+ -> glycerate + 2 H+ + NADH  (cytosol)
   Genes: ALDH3A2 or ALDH2 or ALDH1B1 or ALDH9A1 or ALDH7A1
   Evidence: PMID 12705826, 170276, 6189823, 6285247, 8155713
   Rhea 30783; KEGG R01752; MetaNetX MNXR133059

3. glycerol:NADP+ oxidoreductase (MAR00458), EC 1.1.1.1, 1.1.1.2, 1.1.1.21, 1.1.1.72
   glycerol + NADP+ -> glyceraldehyde + H+ + NADPH  (mitochondria)
   Genes: AKR1B1 or AKR1A1 or ADH6 or ADH1A or ADH5 or AKR1B10 or ADH4 or ADH1C
   Evidence: PMID 11716357, 6753936, 6815419, 8916913, 9693960
   Rhea 23592; KEGG R01041; MetaNetX MNXR132924

4. D-Glyceraldehyde:NAD+ oxidoreductase (MAR00459), EC 1.2.1.3
   glyceraldehyde + H2O + NAD+ -> glycerate + 2 H+ + NADH  (mitochondria)
   Genes: ALDH3A2 or ALDH2 or ALDH1B1 or ALDH9A1 or ALDH7A1
   Evidence: PMID 12705826, 170276, 6189823, 6285247, 8155713
   Rhea 30783; KEGG R01752; MetaNetX MNXR133059

5. phosphatidylcholine 2-acylhydrolase (MAR00463), EC 3.1.1.4
   H2O + PC-LD pool -> 2-lysolecithin pool + H+ + fatty acid pool  (endoplasmic reticulum)
   Genes: PLA2G10 or PLA2G3 or PLA2G4C or PLA2G4A or PLA2G2D or PLA2G12A or PLA2G5 or PLA2G2F or PLA2G4D or PLB1 or PLA2G4F or PLA2G1B or PLAAT3 or PLA2G6 or PLA2G4E or PLA2G2A or PLA2G2E or PLA2G4B
   Evidence: PMID 11275266, 14744027, 7356635
   KEGG R01315

6. glycerol-3-phosphate 1-O-acyltransferase (lauroyl-CoA) (MAR00486), EC 2.3.1.15
   lauroyl-CoA + sn-glycerol-3-phosphate -> 1-acylglycerol-3P-laur + CoA  (cytosol)
   Genes: GPAM or GPAT3 or GPAT4 or GPAT2
   Evidence: PMID 12573444, 17170135, 17389595
   Rhea 35727; MetaNetX MNXR167088

7. glycerol-3-phosphate 1-O-acyltransferase (sn-glycerol-3-phosphate) (MAR00487), EC 2.3.1.15
   sn-glycerol-3-phosphate + tridecanoyl-CoA -> 1-acylglycerol-3P-tridec + CoA  (cytosol)
   Genes: GPAM or GPAT3 or GPAT4 or GPAT2
   Evidence: PMID 12573444, 17170135, 17389595
   MetaNetX MNXR205080

8. glycerol-3-phosphate 1-O-acyltransferase (myristoyl-CoA) (MAR00488), EC 2.3.1.15
   myristoyl-CoA + sn-glycerol-3-phosphate -> 1-acylglycerol-3P-myrist + CoA  (cytosol)
   Genes: GPAM or GPAT3 or GPAT4 or GPAT2
   Evidence: PMID 12573444, 17170135, 17389595
   Rhea 35731; MetaNetX MNXR126823

9. glycerol-3-phosphate 1-O-acyltransferase ((9E)-tetradecenoyl-CoA) (MAR00489), EC 2.3.1.15
   (9E)-tetradecenoyl-CoA + sn-glycerol-3-phosphate -> 1-acylglycerol-3P-9-tetrade + CoA  (cytosol)
   Genes: GPAM or GPAT3 or GPAT4 or GPAT2
   Evidence: PMID 12573444, 17170135, 17389595
   MetaNetX MNXR205081

10. glycerol-3-phosphate 1-O-acyltransferase ((7Z)-tetradecenoyl-CoA) (MAR00490), EC 2.3.1.15
   (7Z)-tetradecenoyl-CoA + sn-glycerol-3-phosphate -> 1-acylglycerol-3P-7-tetrade + CoA  (cytosol)
   Genes: GPAM or GPAT3 or GPAT4 or GPAT2
   Evidence: PMID 12573444, 17170135, 17389595

11. glycerol-3-phosphate 1-O-acyltransferase (5-tetradecenoyl-CoA) (MAR00491), EC 2.3.1.15
   5-tetradecenoyl-CoA + sn-glycerol-3-phosphate -> 1-acylglycerol-3P-5-tetrade + CoA  (cytosol)
   Genes: GPAM or GPAT3 or GPAT4 or GPAT2
   Evidence: PMID 12573444, 17170135, 17389595
   MetaNetX MNXR205082

12. glycerol-3-phosphate 1-O-acyltransferase (pentadecanoyl-CoA) (MAR00492), EC 2.3.1.15
   pentadecanoyl-CoA + sn-glycerol-3-phosphate -> 1-acylglycerol-3P-pentade + CoA  (cytosol)
   Genes: GPAM or GPAT3 or GPAT4 or GPAT2
   Evidence: PMID 12573444, 17170135, 17389595

13. glycerol-3-phosphate 1-O-acyltransferase (palmitoyl-CoA) (MAR00493), EC 2.3.1.15
   palmitoyl-CoA + sn-glycerol-3-phosphate -> 1-acylglycerol-3P-palm + CoA  (cytosol)
   Genes: GPAM or GPAT3 or GPAT4 or GPAT2
   Evidence: PMID 12573444, 17170135, 17389595
   Rhea 35723; MetaNetX MNXR190046

14. glycerol-3-phosphate 1-O-acyltransferase (palmitoleoyl-CoA) (MAR00494), EC 2.3.1.15
   palmitoleoyl-CoA + sn-glycerol-3-phosphate -> 1-acylglycerol-3P-palmn + CoA  (cytosol)
   Genes: GPAM or GPAT3 or GPAT4 or GPAT2
   Evidence: PMID 12573444, 17170135, 17389595
   Rhea 44188; MetaNetX MNXR168470

15. glycerol-3-phosphate 1-O-acyltransferase (7-hexadecenoyl-CoA) (MAR00495), EC 2.3.1.15
   7-hexadecenoyl-CoA + sn-glycerol-3-phosphate -> 1-acylglycerol-3P-7-hexade + CoA  (cytosol)
   Genes: GPAM or GPAT3 or GPAT4 or GPAT2
   Evidence: PMID 12573444, 17170135, 17389595

16. glycerol-3-phosphate 1-O-acyltransferase (heptadecanoyl-CoA) (MAR00496), EC 2.3.1.15
   heptadecanoyl-CoA + sn-glycerol-3-phosphate -> 1-acylglycerol-3P-heptade + CoA  (cytosol)
   Genes: GPAM or GPAT3 or GPAT4 or GPAT2
   Evidence: PMID 12573444, 17170135, 17389595
   MetaNetX MNXR205085

17. glycerol-3-phosphate 1-O-acyltransferase ((10Z)-heptadecenoyl-CoA) (MAR00497), EC 2.3.1.15
   (10Z)-heptadecenoyl-CoA + sn-glycerol-3-phosphate -> 1-acylglycerol-3P-10-heptade + CoA  (cytosol)
   Genes: GPAM or GPAT3 or GPAT4 or GPAT2
   Evidence: PMID 12573444, 17170135, 17389595

18. glycerol-3-phosphate 1-O-acyltransferase (9-heptadecenoyl-CoA) (MAR00498), EC 2.3.1.15
   9-heptadecenoyl-CoA + sn-glycerol-3-phosphate -> 1-acylglycerol-3P-9-heptade + CoA  (cytosol)
   Genes: GPAM or GPAT3 or GPAT4 or GPAT2
   Evidence: PMID 12573444, 17170135, 17389595

19. glycerol-3-phosphate 1-O-acyltransferase (sn-glycerol-3-phosphate) (MAR00499), EC 2.3.1.15
   sn-glycerol-3-phosphate + stearoyl-CoA -> 1-acylglycerol-3P-stea + CoA  (cytosol)
   Genes: GPAM or GPAT3 or GPAT4 or GPAT2
   Evidence: PMID 12573444, 17170135, 17389595
   Rhea 37195; MetaNetX MNXR127022

20. glycerol-3-phosphate 1-O-acyltransferase ((13Z)-octadecenoyl-CoA) (MAR00500), EC 2.3.1.15
   (13Z)-octadecenoyl-CoA + sn-glycerol-3-phosphate -> 1-acylglycerol-3P-13-octade + CoA  (cytosol)
   Genes: GPAM or GPAT3 or GPAT4 or GPAT2
   Evidence: PMID 12573444, 17170135, 17389595

21. glycerol-3-phosphate 1-O-acyltransferase (cis-vaccenoyl-CoA) (MAR00501), EC 2.3.1.15
   cis-vaccenoyl-CoA + sn-glycerol-3-phosphate -> 1-acylglycerol-3P-cis-vac + CoA  (cytosol)
   Genes: GPAM or GPAT3 or GPAT4 or GPAT2
   Evidence: PMID 12573444, 17170135, 17389595

22. glycerol-3-phosphate 1-O-acyltransferase (oleoyl-CoA) (MAR00502), EC 2.3.1.15
   oleoyl-CoA + sn-glycerol-3-phosphate -> 1-acylglycerol-3P-ol + CoA  (cytosol)
   Genes: GPAM or GPAT3 or GPAT4 or GPAT2
   Evidence: PMID 12573444, 17170135, 17389595

23. glycerol-3-phosphate 1-O-acyltransferase ((9E)-octadecenoyl-CoA) (MAR00503), EC 2.3.1.15
   (9E)-octadecenoyl-CoA + sn-glycerol-3-phosphate -> 1-acylglycerol-3P-9-octade + CoA  (cytosol)
   Genes: GPAM or GPAT3 or GPAT4 or GPAT2
   Evidence: PMID 12573444, 17170135, 17389595

24. glycerol-3-phosphate 1-O-acyltransferase ((7Z)-octadecenoyl-CoA) (MAR00504), EC 2.3.1.15
   (7Z)-octadecenoyl-CoA + sn-glycerol-3-phosphate -> 1-acylglycerol-3P-7-octade + CoA  (cytosol)
   Genes: GPAM or GPAT3 or GPAT4 or GPAT2
   Evidence: PMID 12573444, 17170135, 17389595

25. glycerol-3-phosphate 1-O-acyltransferase ((6Z,9Z)-octadecadienoyl-CoA) (MAR00505), EC 2.3.1.15
   (6Z,9Z)-octadecadienoyl-CoA + sn-glycerol-3-phosphate -> 1-acylglycerol-3P-6,9-octa + CoA  (cytosol)
   Genes: GPAM or GPAT3 or GPAT4 or GPAT2
   Evidence: PMID 12573444, 17170135, 17389595

26. glycerol-3-phosphate 1-O-acyltransferase (nonadecanoyl-CoA) (MAR00506), EC 2.3.1.15
   nonadecanoyl-CoA + sn-glycerol-3-phosphate -> 1-acylglycerol-3P-nanode + CoA  (cytosol)
   Genes: GPAM or GPAT3 or GPAT4 or GPAT2
   MetaNetX MNXR205093

27. glycerol-3-phosphate 1-O-acyltransferase (eicosanoyl-CoA) (MAR00507), EC 2.3.1.15
   eicosanoyl-CoA + sn-glycerol-3-phosphate -> 1-acylglycerol-3P-eico + CoA  (cytosol)
   Genes: GPAM or GPAT3 or GPAT4 or GPAT2
   Evidence: PMID 12573444, 17170135, 17389595
   MetaNetX MNXR205094

28. glycerol-3-phosphate 1-O-acyltransferase ((13Z)-eicosenoyl-CoA) (MAR00508), EC 2.3.1.15
   (13Z)-eicosenoyl-CoA + sn-glycerol-3-phosphate -> 1-acylglycerol-3P-13-eicose + CoA  (cytosol)
   Genes: GPAM or GPAT3 or GPAT4 or GPAT2
   Evidence: PMID 12573444, 17170135, 17389595

29. glycerol-3-phosphate 1-O-acyltransferase ((11Z)-eicosenoyl-CoA) (MAR00509), EC 2.3.1.15
   (11Z)-eicosenoyl-CoA + sn-glycerol-3-phosphate -> 1-acylglycerol-3P-11-eico + CoA  (cytosol)
   Genes: GPAM or GPAT3 or GPAT4 or GPAT2
   Evidence: PMID 12573444, 17170135, 17389595

30. glycerol-3-phosphate 1-O-acyltransferase (9-eicosenoyl-CoA) (MAR00510), EC 2.3.1.15
   9-eicosenoyl-CoA + sn-glycerol-3-phosphate -> 1-acylglycerol-3P-9-eicose + CoA  (cytosol)
   Genes: GPAM or GPAT3 or GPAT4 or GPAT2
   Evidence: PMID 12573444, 17170135, 17389595

31. glycerol-3-phosphate 1-O-acyltransferase ((8Z,11Z)-eicosadienoyl-CoA) (MAR00511), EC 2.3.1.15
   (8Z,11Z)-eicosadienoyl-CoA + sn-glycerol-3-phosphate -> 1-acylglycerol-3P-8,11-eico + CoA  (cytosol)
   Genes: GPAM or GPAT3 or GPAT4 or GPAT2
   Evidence: PMID 12573444, 17170135, 17389595

32. glycerol-3-phosphate 1-O-acyltransferase ((5Z,8Z,11Z)-eicosatrienoyl-CoA) (MAR00512), EC 2.3.1.15
   (5Z,8Z,11Z)-eicosatrienoyl-CoA + sn-glycerol-3-phosphate -> 1-acylglycerol-3P-5,8,11-eico + CoA  (cytosol)
   Genes: GPAM or GPAT3 or GPAT4 or GPAT2
   Evidence: PMID 12573444, 17170135, 17389595

33. glycerol-3-phosphate 1-O-acyltransferase (heneicosanoyl-CoA) (MAR00513), EC 2.3.1.15
   heneicosanoyl-CoA + sn-glycerol-3-phosphate -> 1-acylglycerol-3P-heneico + CoA  (cytosol)
   Genes: GPAM or GPAT3 or GPAT4 or GPAT2
   MetaNetX MNXR205099

34. glycerol-3-phosphate 1-O-acyltransferase (docosanoyl-CoA) (MAR00514), EC 2.3.1.15
   docosanoyl-CoA + sn-glycerol-3-phosphate -> 1-acylglycerol-3P-docosa + CoA  (cytosol)
   Genes: GPAM or GPAT3 or GPAT4 or GPAT2
   Evidence: PMID 12573444, 17170135, 17389595
   MetaNetX MNXR205100

35. glycerol-3-phosphate 1-O-acyltransferase ((13Z)-docosenoyl-CoA) (MAR00515), EC 2.3.1.15
   (13Z)-docosenoyl-CoA + sn-glycerol-3-phosphate -> 1-acylglycerol-3P-13-docose + CoA  (cytosol)
   Genes: GPAM or GPAT3 or GPAT4 or GPAT2
   Evidence: PMID 12573444, 17170135, 17389595

36. glycerol-3-phosphate 1-O-acyltransferase ((11Z)-docosenoyl-CoA) (MAR00516), EC 2.3.1.15
   (11Z)-docosenoyl-CoA + sn-glycerol-3-phosphate -> 1-acylglycerol-3P-11-docose + CoA  (cytosol)
   Genes: GPAM or GPAT3 or GPAT4 or GPAT2
   Evidence: PMID 12573444, 17170135, 17389595

37. glycerol-3-phosphate 1-O-acyltransferase (sn-glycerol-3-phosphate) (MAR00517), EC 2.3.1.15
   sn-glycerol-3-phosphate + tricosanoyl-CoA -> 1-acylglycerol-3P-trico + CoA  (cytosol)
   Genes: GPAM or GPAT3 or GPAT4 or GPAT2
   Evidence: PMID 12573444, 17170135, 17389595

38. glycerol-3-phosphate 1-O-acyltransferase (sn-glycerol-3-phosphate) (MAR00518), EC 2.3.1.15
   sn-glycerol-3-phosphate + tetracosanoyl-CoA -> 1-acylglycerol-3P-tetraco + CoA  (cytosol)
   Genes: GPAM or GPAT3 or GPAT4 or GPAT2
   Evidence: PMID 12573444, 17170135, 17389595

39. glycerol-3-phosphate 1-O-acyltransferase ((15Z)-tetracosenoyl-CoA) (MAR00519), EC 2.3.1.15
   (15Z)-tetracosenoyl-CoA + sn-glycerol-3-phosphate -> 1-acylglycerol-3P-15-tetra + CoA  (cytosol)
   Genes: GPAM or GPAT3 or GPAT4 or GPAT2
   Evidence: PMID 12573444, 17170135, 17389595

40. glycerol-3-phosphate 1-O-acyltransferase (hexacosanoyl-CoA) (MAR00520), EC 2.3.1.15
   hexacosanoyl-CoA + sn-glycerol-3-phosphate -> 1-acylglycerol-3P-hexacosa + CoA  (cytosol)
   Genes: GPAM or GPAT3 or GPAT4 or GPAT2
   Evidence: PMID 12573444, 17170135, 17389595

41. glycerol-3-phosphate 1-O-acyltransferase (hexacosenoyl-CoA) (MAR00521), EC 2.3.1.15
   hexacosenoyl-CoA + sn-glycerol-3-phosphate -> 1-acylglycerol-3P-hexecose + CoA  (cytosol)
   Genes: GPAM or GPAT3 or GPAT4 or GPAT2
   Evidence: PMID 12573444, 17170135, 17389595

42. glycerol-3-phosphate 1-O-acyltransferase (linolenoyl-CoA) (MAR00522), EC 2.3.1.15
   linolenoyl-CoA + sn-glycerol-3-phosphate -> 1-acylglycerol-3P-linolen + CoA  (cytosol)
   Genes: GPAM or GPAT3 or GPAT4 or GPAT2
   Evidence: PMID 12573444, 17170135, 17389595

43. glycerol-3-phosphate acyltransferase (MAR00523), EC 2.3.1.15
   (6Z,9Z,12Z,15Z)-octadecatetraenoyl-CoA + sn-glycerol-3-phosphate -> 1-acylglycerol-3P-6,9,12,15-octa + CoA  (cytosol)
   Genes: GPAM or GPAT3 or GPAT4 or GPAT2
   Evidence: PMID 12573444, 17170135, 17389595

44. glycerol-3-phosphate 1-O-acyltransferase ((8Z,11Z,14Z,17Z)-eicosatetraenoyl-CoA) (MAR00524), EC 2.3.1.15
   (8Z,11Z,14Z,17Z)-eicosatetraenoyl-CoA + sn-glycerol-3-phosphate -> 1-acylglycerol-3P-8,11,14,17-eico + CoA  (cytosol)
   Genes: GPAM or GPAT3 or GPAT4 or GPAT2
   Evidence: PMID 12573444, 17170135, 17389595

45. glycerol-3-phosphate acyltransferase (MAR00525), EC 2.3.1.15
   (5Z,8Z,11Z,14Z,17Z)-eicosapentaenoyl-CoA + sn-glycerol-3-phosphate -> 1-acylglycerol-3P-5,8,11,14,17-eico + CoA  (cytosol)
   Genes: GPAM or GPAT3 or GPAT4 or GPAT2
   Evidence: PMID 12573444, 17170135, 17389595

46. glycerol-3-phosphate acyltransferase (MAR00526), EC 2.3.1.15
   (7Z,10Z,13Z,16Z,19Z)-docosapentaenoyl-CoA + sn-glycerol-3-phosphate -> 1-acylglycerol-3P-7,10,13,16,19-docosa + CoA  (cytosol)
   Genes: GPAM or GPAT3 or GPAT4 or GPAT2
   Evidence: PMID 12573444, 17170135, 17389595

47. glycerol-3-phosphate acyltransferase ((9Z,12Z,15Z,18Z,21Z)...) (MAR00527), EC 2.3.1.15
   (9Z,12Z,15Z,18Z,21Z)-tetracosapentaenoyl-CoA + sn-glycerol-3-phosphate -> 1-acylglycerol-3P-9,12,15,18,21-tetra + CoA  (cytosol)
   Genes: GPAM or GPAT3 or GPAT4 or GPAT2
   Evidence: PMID 12573444, 17170135, 17389595

48. glycerol-3-phosphate acyltransferase (MAR00528), EC 2.3.1.15
   (6Z,9Z,12Z,15Z,18Z,21Z)-tetracosahexaenoyl-CoA + sn-glycerol-3-phosphate -> 1-acylglycerol-3P-6,9,12,15,18,21-tetra + CoA  (cytosol)
   Genes: GPAM or GPAT3 or GPAT4 or GPAT2
   Evidence: PMID 12573444, 17170135, 17389595

49. glycerol-3-phosphate acyltransferase (MAR00529), EC 2.3.1.15
   (4Z,7Z,10Z,13Z,16Z,19Z)-docosahexaenoyl-CoA + sn-glycerol-3-phosphate -> 1-acylglycerol-3P-4,7,10,13,16,19-doco + CoA  (cytosol)
   Genes: GPAM or GPAT3 or GPAT4 or GPAT2
   Evidence: PMID 12573444, 17170135, 17389595

50. glycerol-3-phosphate 1-O-acyltransferase ((11Z,14Z,17Z)-eicosatrienoyl-CoA) (MAR00530), EC 2.3.1.15
   (11Z,14Z,17Z)-eicosatrienoyl-CoA + sn-glycerol-3-phosphate -> 1-acylglycerol-3P-11,14,17-eico + CoA  (cytosol)
   Genes: GPAM or GPAT3 or GPAT4 or GPAT2
   Evidence: PMID 12573444, 17170135, 17389595

51. glycerol-3-phosphate 1-O-acyltransferase (13,16,19-docosatrienoyl-CoA) (MAR00531), EC 2.3.1.15
   13,16,19-docosatrienoyl-CoA + sn-glycerol-3-phosphate -> 1-acylglycerol-3P-13,16,19-doco + CoA  (cytosol)
   Genes: GPAM or GPAT3 or GPAT4 or GPAT2
   Evidence: PMID 12573444, 17170135, 17389595

52. glycerol-3-phosphate 1-O-acyltransferase (10,13,16,19-docosatetraenoyl-CoA) (MAR00532), EC 2.3.1.15
   10,13,16,19-docosatetraenoyl-CoA + sn-glycerol-3-phosphate -> 1-acylglycerol-3P-10,13,16,19-doco + CoA  (cytosol)
   Genes: GPAM or GPAT3 or GPAT4 or GPAT2
   Evidence: PMID 12573444, 17170135, 17389595

53. glycerol-3-phosphate 1-O-acyltransferase (12,15,18,21-tetracosatetraenoyl-CoA) (MAR00533), EC 2.3.1.15
   12,15,18,21-tetracosatetraenoyl-CoA + sn-glycerol-3-phosphate -> 1-acylglycerol-3P-12,15,18,21-tetra + CoA  (cytosol)
   Genes: GPAM or GPAT3 or GPAT4 or GPAT2
   Evidence: PMID 12573444, 17170135, 17389595

54. glycerol-3-phosphate 1-O-acyltransferase (linoleoyl-CoA) (MAR00534), EC 2.3.1.15
   linoleoyl-CoA + sn-glycerol-3-phosphate -> 1-acylglycerol-3P-lin + CoA  (cytosol)
   Genes: GPAM or GPAT3 or GPAT4 or GPAT2
   Evidence: PMID 12573444, 17170135, 17389595
   Rhea 37203; MetaNetX MNXR167286

55. glycerol-3-phosphate 1-O-acyltransferase (gamma-linolenoyl-CoA) (MAR00535), EC 2.3.1.15
   gamma-linolenoyl-CoA + sn-glycerol-3-phosphate -> 1-acylglycerol-3P-gamma-lin + CoA  (cytosol)
   Genes: GPAM or GPAT3 or GPAT4 or GPAT2
   Evidence: PMID 12573444, 17170135, 17389595
   MetaNetX MNXR205117

56. glycerol-3-phosphate 1-O-acyltransferase (dihomo-gamma-linolenoyl-CoA) (MAR00536), EC 2.3.1.15
   dihomo-gamma-linolenoyl-CoA + sn-glycerol-3-phosphate -> 1-acylglycerol-3P-dihomo-gamma + CoA  (cytosol)
   Genes: GPAM or GPAT3 or GPAT4 or GPAT2
   Evidence: PMID 12573444, 17170135, 17389595

57. glycerol-3-phosphate 1-O-acyltransferase (arachidonyl-CoA) (MAR00537), EC 2.3.1.15
   arachidonoyl-CoA + sn-glycerol-3-phosphate -> 1-acylglycerol-3P-arach + CoA  (cytosol)
   Genes: GPAM or GPAT3 or GPAT4 or GPAT2
   Evidence: PMID 12573444, 17170135, 17389595
   Rhea 37463; MetaNetX MNXR167314

58. glycerol-3-phosphate 1-O-acyltransferase ((7Z,10Z,13Z,16Z)-docosatetraenoyl-CoA) (MAR00538), EC 2.3.1.15
   (7Z,10Z,13Z,16Z)-docosatetraenoyl-CoA + sn-glycerol-3-phosphate -> 1-acylglycerol-3P-7,10,13,16-docosa + CoA  (cytosol)
   Genes: GPAM or GPAT3 or GPAT4 or GPAT2
   Evidence: PMID 12573444, 17170135, 17389595

59. glycerol-3-phosphate acyltransferase (MAR00539), EC 2.3.1.15
   (9Z,12Z,15Z,18Z)-tetracosatetraenoyl-CoA + sn-glycerol-3-phosphate -> 1-acylglycerol-3P-9,12,15,18-tetraco + CoA  (cytosol)
   Genes: GPAM or GPAT3 or GPAT4 or GPAT2
   Evidence: PMID 12573444, 17170135, 17389595

60. glycerol-3-phosphate acyltransferase (MAR00540), EC 2.3.1.15
   (6Z,9Z,12Z,15Z,18Z)-tetracosapentaenoyl-CoA + sn-glycerol-3-phosphate -> 1-acylglycerol-3P-6,9,12,15,18-tetraco + CoA  (cytosol)
   Genes: GPAM or GPAT3 or GPAT4 or GPAT2
   Evidence: PMID 12573444, 17170135, 17389595

61. glycerol-3-phosphate acyltransferase (MAR00541), EC 2.3.1.15
   (4Z,7Z,10Z,13Z,16Z)-docosapentaenoyl-CoA + sn-glycerol-3-phosphate -> 1-acylglycerol-3P-4,7,10,13,16-docosa + CoA  (cytosol)
   Genes: GPAM or GPAT3 or GPAT4 or GPAT2
   Evidence: PMID 12573444, 17170135, 17389595

62. glycerol-3-phosphate 1-O-acyltransferase ((11Z,14Z)-eicosadienoyl-CoA) (MAR00542), EC 2.3.1.15
   (11Z,14Z)-eicosadienoyl-CoA + sn-glycerol-3-phosphate -> 1-acylglycerol-3P-11,14-eicosa + CoA  (cytosol)
   Genes: GPAM or GPAT3 or GPAT4 or GPAT2
   Evidence: PMID 12573444, 17170135, 17389595
   MetaNetX MNXR205122

63. glycerol-3-phosphate 1-O-acyltransferase ((13Z,16Z)-docosadienoyl-CoA) (MAR00543), EC 2.3.1.15
   (13Z,16Z)-docosadienoyl-CoA + sn-glycerol-3-phosphate -> 1-acylglycerol-3P-13,16-docosa + CoA  (cytosol)
   Genes: GPAM or GPAT3 or GPAT4 or GPAT2
   Evidence: PMID 12573444, 17170135, 17389595

64. glycerol-3-phosphate 1-O-acyltransferase (10,13,16-docosatrienoyl-CoA) (MAR00544), EC 2.3.1.15
   10,13,16-docosatrienoyl-CoA + sn-glycerol-3-phosphate -> 1-acylglycerol-3P-10,13,16-docosa + CoA  (cytosol)
   Genes: GPAM or GPAT3 or GPAT4 or GPAT2
   Evidence: PMID 12573444, 17170135, 17389595

65. ATP:acylglycerol 3-phosphotransferase (MAR00673), EC 2.7.1.94
   1-acylglycerol-LD-TG1 pool + ATP -> ADP + H+ + 1-acylglycerol-3P pool  (cytosol)
   Genes: AGK
   KEGG R02757

66. acyl-CoA:1-acyl-sn-glycerol-3-phosphate 2-O-acyltransferase (MAR00588), EC 2.3.1.51
   1-acylglycerol-3P pool + acyl-CoA pool -> CoA + phosphatidate-LD-TAG pool  (cytosol)
   Genes: ABHD5 or AGPAT4 or MBOAT2 or AGPAT5 or AGPAT3 or AGPAT2 or MBOAT1 or LCLAT1 or AGPAT1
   Evidence: PMID 16620771
   Rhea 19709; KEGG R02241

67. 1,2-diacyl-sn-glycerol 3-phosphate phosphohydrolase (MAR00596), EC 3.1.3.4
   H2O + phosphatidate-LD-TAG pool -> 1,2-diacylglycerol-LD-TAG pool + Pi  (cytosol)
   Genes: PLPP1 or LPIN2 or PLPPR2 or PLPPR4 or PLPPR3 or LPIN3 or LPIN1 or PLPP2 or PLPP5 or PLPP3 or PLPP4
   Evidence: PMID 15258914, 8403799
   Rhea 27429; KEGG R02239

68. ATP:acylglycerol 3-phosphotransferase (MAR00674), EC 2.7.1.94
   1-acylglycerol-LD-PC pool + ATP -> ADP + H+ + 1-acylglycerol-3P pool  (cytosol)
   Genes: AGK
   KEGG R02757

69. ATP:acylglycerol 3-phosphotransferase (MAR00675), EC 2.7.1.94
   1-acylglycerol-LD-PE pool + ATP -> ADP + H+ + 1-acylglycerol-3P pool  (cytosol)
   Genes: AGK
   KEGG R02757

70. ATP:acylglycerol 3-phosphotransferase (MAR00676), EC 2.7.1.94
   1-acylglycerol-LD-PS pool + ATP -> ADP + H+ + 1-acylglycerol-3P pool  (cytosol)
   Genes: AGK
   KEGG R02757

71. ATP:acylglycerol 3-phosphotransferase (MAR00677), EC 2.7.1.94
   1-acylglycerol-LD-PI pool + ATP -> ADP + H+ + 1-acylglycerol-3P pool  (cytosol)
   Genes: AGK
   KEGG R02757

72. ATP:acylglycerol 3-phosphotransferase (MAR00678), EC 2.7.1.94
   1-acylglycerol-LD-SM pool + ATP -> ADP + H+ + 1-acylglycerol-3P pool  (cytosol)
   Genes: AGK
   KEGG R02757

73. ethanolamine-phosphate phosphate-lyase (deaminating (MAR04296), EC 4.2.3.2
   ethanolamine-phosphate + H2O -> acetaldehyde + H+ + NH3 + Pi  (cytosol)
   Genes: ETNPPL
   Evidence: PMID 5498429
   Rhea 17890, 17889; KEGG R00748; MetaNetX MNXR105311

74. Glycerone phosphate phosphohydrolase (MAR04390), EC 3.1.3.1
   DHAP + H2O <-> glycerone + Pi  (extracellular)
   Genes: ALPL or ALPP or ALPG or ALPI
   Evidence: PMID 1730777, 3042787
   Rhea 51728; KEGG R01010; MetaNetX MNXR95764

75. phosphatidylcholine 2-acylhydrolase (MAR05254), EC 3.1.1.4
   H2O + PC-LD pool -> 2-lysolecithin pool + H+ + fatty acid pool  (lysosome)
   Genes: PLA2G10 or PLA2G3 or PLA2G4C or PLA2G4A or PLA2G2D or PLA2G12A or PLA2G5 or PLA2G2F or PLA2G4D or PLB1 or PLA2G4F or PLA2G1B or PLAAT3 or PLA2G6 or PLA2G4E or PLA2G2A or PLA2G2E or PLA2G4B
   Evidence: PMID 11275266, 14744027, 7356635
   KEGG R01315

76. CDPethanolamine:1-alkyl-2-acylglycerol ethanolaminephosphotransferase (MAR07599), EC 2.7.8.1
   1-alkyl-2-acylglycerol + CDP-ethanolamine -> 1-alkyl-2-acylglycerophosphoethanolamine + CMP + H+  (cytosol)
   Genes: CEPT1 or SELENOI
   Rhea 36187; KEGG R06364; MetaNetX MNXR149544

Genes: AKR1B1, AKR1A1, ADH6, ADH1A, ADH1B, ADH5, AKR1B10, ADH4, ADH1C, ALDH3A2, ALDH2, ALDH1B1, ALDH9A1, ALDH7A1, PLA2G10, PLA2G3, PLA2G4C, PLA2G4A, PLA2G2D, PLA2G12A, PLA2G5, PLA2G2F, PLA2G4D, PLB1, PLA2G4F, PLA2G1B, PLAAT3, PLA2G6, PLA2G4E, PLA2G2A, PLA2G2E, PLA2G4B, GPAM, GPAT3, GPAT4, GPAT2, ABHD5, AGPAT4, MBOAT2, AGPAT5, AGPAT3, AGPAT2, MBOAT1, LCLAT1, AGPAT1, PLPP1, LPIN2, PLPPR2, PLPPR4, PLPPR3, LPIN3, LPIN1, PLPP2, PLPP5, PLPP3, PLPP4, AGK, ETNPPL, ALPL, ALPP, ALPG, ALPI, CEPT1, SELENOI